Shewanella_baltica_S32_bc27_testmultiplegenomes (TheMEMOLab/SalmonMicrobialGenomeAtlas_SMGA): Glutathione metabolism
Organism: Shewanella baltica
8 reactions and 15 genes.

1. (5-Glutamyl)-peptide:amino-acid 5-glutamyltransferase
   L-3-Cyanoalanine + L-glutamate + H+ <=> gamma-Glutamyl-beta-cyanoalanine + H2O  (cytosol)
   Genes: Shewanella_baltica_S32_bc27__testmultiplegenomes.RAST.CDS.2731 or Shewanella_baltica_S32_bc27__testmultiplegenomes.RAST.CDS.672

2. (5-Glutamyl)-peptide:amino-acid 5-glutamyltransferase
   L-3-Cyanoalanine + L-glutamate + 2 H+ => gamma-Glutamyl-3-aminopropiononitrile + CO2 + H2O  (cytosol)
   Genes: Shewanella_baltica_S32_bc27__testmultiplegenomes.RAST.CDS.672 or Shewanella_baltica_S32_bc27__testmultiplegenomes.RAST.CDS.2731

3. Alanyl Aminopeptidase (Cys-Gly), EC 3.4.11.1, 3.4.11.2, 3.4.11.23
   L-cysteinylglycine + H2O => L-cysteine + Glycine  (cytosol)
   Genes: Shewanella_baltica_S32_bc27__testmultiplegenomes.RAST.CDS.1470 or (Shewanella_baltica_S32_bc27__testmultiplegenomes.RAST.CDS.2017 or Shewanella_baltica_S32_bc27__testmultiplegenomes.RAST.CDS.1937) or (Shewanella_baltica_S32_bc27__testmultiplegenomes.RAST.CDS.2544 or Shewanella_baltica_S32_bc27__testmultiplegenomes.RAST.CDS.3583) or (Shewanella_baltica_S32_bc27__testmultiplegenomes.RAST.CDS.3619 or Shewanella_baltica_S32_bc27__testmultiplegenomes.RAST.CDS.1267) or (Shewanella_baltica_S32_bc27__testmultiplegenomes.RAST.CDS.2017 or Shewanella_baltica_S32_bc27__testmultiplegenomes.RAST.CDS.1937) or Shewanella_baltica_S32_bc27__testmultiplegenomes.RAST.CDS.833

4. Gamma-Glutamylcysteine Synthetase, EC 6.3.2.2
   ATP + L-cysteine + L-glutamate => ADP + gamma-L-Glutamyl-L-cysteine + H+ + phosphate  (cytosol)
   Genes: Shewanella_baltica_S32_bc27__testmultiplegenomes.RAST.CDS.1099

5. Glutathione Synthetase, EC 6.3.2.3
   ATP + gamma-L-Glutamyl-L-cysteine + Glycine => ADP + Reduced glutathione + H+ + phosphate  (cytosol)
   Genes: Shewanella_baltica_S32_bc27__testmultiplegenomes.RAST.CDS.794

6. Glutathione Peroxidase
   2 Reduced glutathione + Hydrogen peroxide => Oxidized glutathione + 2 H2O  (cytosol)
   Genes: Shewanella_baltica_S32_bc27__testmultiplegenomes.RAST.CDS.3185 or Shewanella_baltica_S32_bc27__testmultiplegenomes.RAST.CDS.1356

7. glutathione disulfide reductase
   2 Reduced glutathione + NADP+ <=> Oxidized glutathione + H+ + NADPH  (cytosol)
   Genes: Shewanella_baltica_S32_bc27__testmultiplegenomes.RAST.CDS.4382

8. Gamma-glutamyltransferase
   L-cysteinylglycine + L-glutamate => Reduced glutathione + H2O  (cytosol)
   Genes: Shewanella_baltica_S32_bc27__testmultiplegenomes.RAST.CDS.672 or Shewanella_baltica_S32_bc27__testmultiplegenomes.RAST.CDS.2731

Genes: Shewanella_baltica_S32_bc27__testmultiplegenomes.RAST.CDS.2731, Shewanella_baltica_S32_bc27__testmultiplegenomes.RAST.CDS.672, Shewanella_baltica_S32_bc27__testmultiplegenomes.RAST.CDS.1470, Shewanella_baltica_S32_bc27__testmultiplegenomes.RAST.CDS.2017, Shewanella_baltica_S32_bc27__testmultiplegenomes.RAST.CDS.1937, Shewanella_baltica_S32_bc27__testmultiplegenomes.RAST.CDS.2544, Shewanella_baltica_S32_bc27__testmultiplegenomes.RAST.CDS.3583, Shewanella_baltica_S32_bc27__testmultiplegenomes.RAST.CDS.3619, Shewanella_baltica_S32_bc27__testmultiplegenomes.RAST.CDS.1267, Shewanella_baltica_S32_bc27__testmultiplegenomes.RAST.CDS.833, Shewanella_baltica_S32_bc27__testmultiplegenomes.RAST.CDS.1099, Shewanella_baltica_S32_bc27__testmultiplegenomes.RAST.CDS.3185, Shewanella_baltica_S32_bc27__testmultiplegenomes.RAST.CDS.1356, Shewanella_baltica_S32_bc27__testmultiplegenomes.RAST.CDS.4382, Shewanella_baltica_S32_bc27__testmultiplegenomes.RAST.CDS.794